One subsystem of iCZ946 (ecunha1996/model_analysis), a genome-scale metabolic model of an organism or community that the file does not name: 45 reactions and 42 genes.

reaction | equation | compartment | EC | gene rule | PMID
Pyruvate decarboxylase, chloroplast | 2-(alpha-Hydroxyethyl)thiamine diphosphate → Acetaldehyde + Thiamine diphosphate | chloroplast | 4.1.1.1 | maker_Scaffold_1070-snap-gene-0.70 | -
Acetaldehyde dehydrogenase (acetylating), chloroplast | Acetaldehyde + CoA + NAD+ → Acetyl-CoA + H+ + NADH | chloroplast | 1.2.1.10 | - | -
malate synthase, chloroplast | Acetyl-CoA + Glyoxylate + H2O → CoA + H+ + L-Malate | chloroplast | 2.3.3.9 | - | -
malate dehydrogenase (oxaloacetate decarboxylating) (NADP+) | L-Malate + NADP+ ⇌ CO2 + NADPH + Pyruvate | chloroplast | 1.1.1.40 | (augustus_masked_Scaffold_421-abinit-gene-0.2) or (maker_Scaffold_1352-snap-gene-0.52) or (maker_Scaffold_2411-augustus-gene-0.14) or (maker_Scaffold_352-augustus-gene-0.86) | -
L-lactate dehydrogenase | L-Lactate + NAD+ ⇌ H+ + NADH + Pyruvate | chloroplast | 1.1.1.27 | - | -
pyruvate formate lyase | CoA + Pyruvate → Acetyl-CoA + Formate | chloroplast | 2.3.1.54 | - | -
Acetyl-CoA carboxylase | Acetyl-CoA + ATP + Bicarbonate → ADP + Malonyl-CoA + Phosphate | chloroplast | 6.4.1.2 | (maker_Scaffold_1205-snap-gene-0.16) or (snap_masked_Scaffold_1320-abinit-gene-0.2) | -
2-isopropylmalate synthase, chloroplast | 3-Methyl-2-oxobutanoate + Acetyl-CoA + H2O → 3-Carboxy-3-hydroxy-4-methylpentanoate + CoA + H+ | chloroplast | 2.3.3.13 | maker_Scaffold_757-snap-gene-0.22 | -
phosphotransacetylase | Acetyl-CoA + Phosphate ⇌ Acetyl phosphate + CoA | chloroplast | 2.3.1.8 | - | -
acetate kinase, chloroplast | Acetate + ATP ⇌ Acetyl phosphate + ADP | chloroplast | 2.7.2.1 | maker_Scaffold_1030-augustus-gene-0.12 | -
Acylphosphatase | Acetyl phosphate + H2O → Acetate + H+ + Phosphate | chloroplast | 3.6.1.7 | - | -
pyruvate synthase | CoA + 2 Oxidized ferredoxin + Pyruvate → Acetyl-CoA + CO2 + 2 Reduced ferredoxin + H+ | chloroplast | 1.2.7.1 | - | -
(FeFe)-hydrogenase, chloroplast | 2 Reduced ferredoxin + 2 H+ ⇌ 2 Oxidized ferredoxin + H2 | chloroplast | 1.12.7.2 | genemark_Scaffold_708-abinit-gene-0.19 | -
alcohol dehydrogenase (ethanol, NADP), chloroplast | Acetaldehyde + H+ + NADPH → Ethanol + NADP+ | chloroplast | 1.1.1.2 | (genemark_Scaffold_52-abinit-gene-0.26) or (maker_Scaffold_169-snap-gene-0.75) or (maker_Scaffold_532-augustus-gene-0.59) | -
Pyruvate decarboxylase | 2-(alpha-Hydroxyethyl)thiamine diphosphate → Acetaldehyde + Thiamine diphosphate | mitochondrion | 4.1.1.1 | maker_Scaffold_1070-snap-gene-0.70 | -
alcohol dehydrogenase (ethanol: NAD), mitochondrial | Acetaldehyde + H+ + NADH → Ethanol + NAD+ | mitochondrion | 1.1.1.1 | maker_Scaffold_532-augustus-gene-0.59 | -
aldehyde dehydrogenase (acetaldehyde, NAD), mitochondrial | Acetaldehyde + H2O + NAD+ → Acetate + 2 H+ + NADH | mitochondrion | 1.2.1.3 | maker_Scaffold_1239-augustus-gene-0.38 | -
acetate kinase, mitochondrial | Acetate + ATP ⇌ Acetyl phosphate + ADP | mitochondrion | 2.7.2.1 | maker_Scaffold_1030-augustus-gene-0.12 | -
phosphotransacetylase, mitochondrial | Acetyl-CoA + Phosphate ⇌ Acetyl phosphate + CoA | mitochondrion | 2.3.1.8 | (maker_Scaffold_123-snap-gene-0.257) or (maker_Scaffold_77-augustus-gene-0.200) or (maker_Scaffold_77-augustus-gene-0.208) or (maker_Scaffold_81-snap-gene-0.152) or (maker_Scaffold_221-snap-gene-0.101) or (genemark_Scaffold_183-abinit-gene-0.17) or (genemark_Scaffold_69-abinit-gene-0.16) or (maker_Scaffold_762-augustus-gene-0.58) or (maker_Scaffold_644-augustus-gene-0.82) or (genemark_Scaffold_528-abinit-gene-0.13) or (genemark_Scaffold_132-abinit-gene-0.10) or (maker_Scaffold_61-snap-gene-0.36) or (maker_Scaffold_959-snap-gene-0.12) | -
malate synthase, glyoxysomal | Acetyl-CoA + Glyoxylate + H2O → CoA + H+ + L-Malate | glyoxysome | 2.3.3.9 | - | -
Acetaldehyde dehydrogenase (acetylating) | Acetaldehyde + CoA + NAD+ → Acetyl-CoA + H+ + NADH | cytoplasm | 1.2.1.10 | - | -
Acetyl-CoA C-acetyltransferase | 2 Acetyl-CoA → Acetoacetyl-CoA + CoA | cytoplasm | 2.3.1.9 | genemark_Scaffold_467-abinit-gene-0.7 | -
acetaldehyde-CoA dehydrogenase | Acetyl-CoA + 2 H+ + 2 NADH → CoA + Ethanol + 2 NAD+ | cytoplasm | 1.1.1.1 | maker_Scaffold_532-augustus-gene-0.59 | -
Acetyl-CoA carboxylase | Acetyl-CoA + ATP + Bicarbonate → ADP + Malonyl-CoA + Phosphate | cytoplasm | 6.4.1.2 | (maker_Scaffold_1205-snap-gene-0.16) or (snap_masked_Scaffold_1320-abinit-gene-0.2) | -
alcohol dehydrogenase (ethanol, NADP) | Acetaldehyde + H+ + NADPH → Ethanol + NADP+ | cytoplasm | 1.1.1.2 | (genemark_Scaffold_52-abinit-gene-0.26) or (maker_Scaffold_169-snap-gene-0.75) or (maker_Scaffold_532-augustus-gene-0.59) | -
alcohol dehydrogenase (ethanol: NAD) | Acetaldehyde + H+ + NADH → Ethanol + NAD+ | cytoplasm | 1.1.1.1 | maker_Scaffold_532-augustus-gene-0.59 | -
aldehyde dehydrogenase (acetaldehyde, NAD) | Acetaldehyde + H2O + NAD+ → Acetate + 2 H+ + NADH | cytoplasm | 1.2.1.3 | (genemark_Scaffold_1312-abinit-gene-0.9) or (maker_Scaffold_609-augustus-gene-0.65) | -
aspartate aminotransferase | 2-Oxoglutarate + L-Aspartate ⇌ L-Glutamate + Oxaloacetate | cytoplasm | 2.6.1.1 | maker_Scaffold_1084-augustus-gene-0.39 | -
phosphoenolpyruvate carboxykinase | ATP + Oxaloacetate → ADP + CO2 + Phosphoenolpyruvate | cytoplasm | 4.1.1.49 | (maker_Scaffold_1178-augustus-gene-0.46) or (maker_Scaffold_1214-augustus-gene-0.70) | -
Hydroxyacylglutathione hydrolase | H2O + (R)-S-Lactoylglutathione → Reduced glutathione + H+ + D-Lactate | mitochondrion | 3.1.2.6 | maker_Scaffold_53-snap-gene-0.118 | -
D-lactate dehydrogenase (cytochrome) | 2 Ferricytochrome c + D-Lactate → 2 Ferrocytochrome c + 2 H+ + Pyruvate | mitochondrion | 1.1.2.4 | (genemark_Scaffold_110-abinit-gene-0.9 and maker_Scaffold_395-augustus-gene-0.54) or (maker_Scaffold_364-augustus-gene-0.28 and maker_Scaffold_3-augustus-gene-0.192) or (genemark_Scaffold_110-abinit-gene-0.9 and maker_Scaffold_3-augustus-gene-0.192) | -
D-lactate dehydrogenase | D-Lactate + NAD+ ⇌ H+ + NADH + Pyruvate | mitochondrion | 1.1.1.28 | - | -
L-lactate dehydrogenase, mitochondria | L-Lactate + NAD+ ⇌ H+ + NADH + Pyruvate | mitochondrion | 1.1.1.27 | - | -
Formate C-acetyltransferase, mitochondrial | CoA + Pyruvate → Acetyl-CoA + Formate | mitochondrion | 2.3.1.54 | - | -
malate synthase, mitochondrial | Acetyl-CoA + Glyoxylate + H2O → CoA + H+ + L-Malate | mitochondrion | 2.3.3.9 | - | -
acetaldehyde-CoA dehydrogenase, mitochondrial | Acetyl-CoA + 2 H+ + 2 NADH → CoA + Ethanol + 2 NAD+ | mitochondrion | 1.1.1.1 | maker_Scaffold_532-augustus-gene-0.59 | -
pyruvate carboxy-lyase (acetaldehyde-forming) | H+ + Pyruvate → Acetaldehyde + CO2 | mitochondrion | 4.1.1.1 | maker_Scaffold_1070-snap-gene-0.70 | -
(R)-Lactaldehyde:NAD+ oxidoreductase (glutathione-formylating) | Reduced glutathione + (R)-Lactaldehyde + NAD+ → H+ + (R)-S-Lactoylglutathione + NADH | cytoplasm | 1.1.1.284 | genemark_Scaffold_2249-abinit-gene-0.9 | -
(R)-Lactaldehyde:NAD+ oxidoreductase | (R)-Lactaldehyde + NAD+ ⇌ H+ + Methylglyoxal + NADH | cytoplasm | 1.1.1.79 | maker_Scaffold_234-augustus-gene-0.197 | -
Lactoylglutathione lyase | Reduced glutathione + Methylglyoxal → (R)-S-Lactoylglutathione | cytoplasm | 4.4.1.5 | maker_Scaffold_141-snap-gene-0.167 | -
L-lactate dehydrogenase (cytochrome) | 2 Ferricytochrome c + L-Lactate → 2 Ferrocytochrome c + 2 H+ + Pyruvate | mitochondrion | 1.1.2.3 | maker_Scaffold_885-augustus-gene-0.77 and maker_Scaffold_3-augustus-gene-0.192 | -
L-Lactate dehydrogenase (ferricytochrome) | 2 Ferricytochrome c + L-Lactate → 2 Ferrocytochrome c + 2 H+ + Pyruvate | glyoxysome | 1.1.2.3 | maker_Scaffold_3-augustus-gene-0.192 and maker_Scaffold_885-augustus-gene-0.77 | -
(FeFe)-hydrogenase, cytoplasm | 2 Reduced ferredoxin + 2 H+ ⇌ 2 Oxidized ferredoxin + H2 | cytoplasm | 1.12.7.2 | genemark_Scaffold_708-abinit-gene-0.19 | -
(FeFe)-hydrogenase, mitochondria | 2 Reduced ferredoxin + 2 H+ ⇌ 2 Oxidized ferredoxin + H2 | mitochondrion | 1.12.7.2 | genemark_Scaffold_708-abinit-gene-0.19 | -
phosphoenolpyruvate carboxykinase, mitochondria | ATP + Oxaloacetate → ADP + CO2 + Phosphoenolpyruvate | mitochondrion | 4.1.1.49 | (maker_Scaffold_1178-augustus-gene-0.46) or (maker_Scaffold_1214-augustus-gene-0.70) | -

Genes: augustus_masked_Scaffold_421-abinit-gene-0.2, maker_Scaffold_1352-snap-gene-0.52, maker_Scaffold_2411-augustus-gene-0.14, maker_Scaffold_352-augustus-gene-0.86, maker_Scaffold_1070-snap-gene-0.70, genemark_Scaffold_467-abinit-gene-0.7, maker_Scaffold_1205-snap-gene-0.16, snap_masked_Scaffold_1320-abinit-gene-0.2, maker_Scaffold_532-augustus-gene-0.59, maker_Scaffold_1030-augustus-gene-0.12, genemark_Scaffold_52-abinit-gene-0.26, maker_Scaffold_169-snap-gene-0.75, genemark_Scaffold_1312-abinit-gene-0.9, maker_Scaffold_609-augustus-gene-0.65, maker_Scaffold_1239-augustus-gene-0.38, maker_Scaffold_1084-augustus-gene-0.39, genemark_Scaffold_110-abinit-gene-0.9, maker_Scaffold_395-augustus-gene-0.54, maker_Scaffold_364-augustus-gene-0.28, maker_Scaffold_3-augustus-gene-0.192, maker_Scaffold_53-snap-gene-0.118, maker_Scaffold_757-snap-gene-0.22, genemark_Scaffold_2249-abinit-gene-0.9, maker_Scaffold_234-augustus-gene-0.197, maker_Scaffold_141-snap-gene-0.167, maker_Scaffold_885-augustus-gene-0.77, maker_Scaffold_123-snap-gene-0.257, maker_Scaffold_77-augustus-gene-0.200, maker_Scaffold_77-augustus-gene-0.208, maker_Scaffold_81-snap-gene-0.152, maker_Scaffold_221-snap-gene-0.101, genemark_Scaffold_183-abinit-gene-0.17, genemark_Scaffold_69-abinit-gene-0.16, maker_Scaffold_762-augustus-gene-0.58, maker_Scaffold_644-augustus-gene-0.82, genemark_Scaffold_528-abinit-gene-0.13, genemark_Scaffold_132-abinit-gene-0.10, maker_Scaffold_61-snap-gene-0.36, maker_Scaffold_959-snap-gene-0.12, genemark_Scaffold_708-abinit-gene-0.19, maker_Scaffold_1178-augustus-gene-0.46, maker_Scaffold_1214-augustus-gene-0.70

Subsystem: Pyruvate metabolism